A KEGG organism pathway
Organism: Sphingobacterium sp. B29 (Prokaryotes > Bacteria > Bacteroidota > Sphingobacterium)
Genes are placed on KEGG's reference pathway by orthology. The organism may not use every step.

[Genes]
  BV902_01950: undecaprenyl-phosphate alpha-N-acetylglucosaminyl 1-phosphate transferase [K02851; EC 2.7.8.33, 2.7.8.35]

The pathway described above: O-Antigen repeat unit biosynthesis - Sphingobacterium sp. B29
KEGG pathway sphn00542
Class: Metabolism > Glycan biosynthesis and metabolism
